KBase model GCF_000225345.1: Thiamine metabolism
Organism: Roseburia hominis A2-183
7 reactions and 5 genes.
The model file names no subsystems; reactions are grouped by the subsystem or pathway that their identifiers have in BiGG, VMH, KEGG or MetaCyc, so a group may be only a fragment of its pathway.

reaction | equation | compartment | EC | gene rule | PMID
ATP:4-amino-5-hydroxymethyl-2-methylpyrimidine 5-phosphotransferase | ATP + Toxopyrimidine <=> ADP + H+ + 4-Amino-5-phosphomethyl-2-methylpyrimidine | cytosol | 2.7.1.49 | thiD | -
ATP:4-amino-2-methyl-5-phosphomethylpyrimidine phosphotransferase | ATP + H+ + 4-Amino-5-phosphomethyl-2-methylpyrimidine <=> ADP + 4-Amino-2-methyl-5-diphosphomethylpyrimidine | cytosol | 2.7.4.7 | thiD | -
2-methyl-4-amino-5-hydroxymethylpyrimidine-diphosphate:4-methyl-5-(2-phosphoethyl)-thiazole 2-methyl-4-aminopyridine-5-methenyltransferase | 4-Methyl-5--2-phosphoethyl-thiazole + 4-Amino-2-methyl-5-diphosphomethylpyrimidine <=> PPi + Thiamine phosphate | cytosol | 2.5.1.3 | thiE | -
ATP:thiamin-phosphate phosphotransferase | ATP + H+ + Thiamine phosphate => ADP + TPP | cytosol | 2.7.4.16 | - | -
ATP:thiamine diphosphotransferase | ATP + Thiamin <=> AMP + TPP + H+ | cytosol | 2.7.6.2 | RHOM_RS09745 | -
1-Deoxy-D-xylulose-5-phosphate pyruvate-lyase (carboxylating) | Pyruvate + H+ + Glyceraldehyde3-phosphate => CO2 + 1-deoxy-D-xylulose5-phosphate | cytosol | 2.2.1.7 | dxs | -
ATP:4-methyl-5-(2-hydroxyethyl)-thiazole 2-phosphotransferase | ATP + 4-Methyl-5--2-hydroxyethyl-thiazole <=> ADP + H+ + 4-Methyl-5--2-phosphoethyl-thiazole | cytosol | 2.7.1.50 | thiM | -

Genes: thiE, thiD, RHOM_RS09745, dxs, thiM